# Metabolic pathways - Mugil cephalus (flathead mullet) (part 2 of 14)
KEGG pathway mcep01100
Organism: Mugil cephalus (flathead mullet) (Eukaryotes > Animals > Fishes > other Teleostei)
Derived from the reference map by orthology, which does not show that the pathway is active here.

N-glycan precursor biosynthesis (module M00055, complete in this genome):
6. (GlcNAc)2 (Man)3 (PP-Dol)1 <=> (GlcNAc)2 (Man)4 (PP-Dol)1. G00005 + GDP-D-mannose <=> G10526 + GDP (R06127, EC 2.4.1.131). Catalysed by alpha-1,2-mannosyltransferase: alg11 (125000607), 125017789.
7. (GlcNAc)2 (Man)4 (PP-Dol)1 <=> (GlcNAc)2 (Man)5 (PP-Dol)1. G10526 + GDP-D-mannose <=> G00006 + GDP (R06128, EC 2.4.1.131). Catalysed by alpha-1,2-mannosyltransferase: alg11, 125017789.
8. (GlcNAc)2 (Man)5 (PP-Dol)1 <=> (GlcNAc)2 (Man)6 (PP-Dol)1. Dolichyl phosphate D-mannose + G00006 <=> Dolichyl phosphate + G10595 (R06258, EC 2.4.1.258). Catalysed by alpha-1,3-mannosyltransferase: alg3 (125010756).
9. (GlcNAc)2 (Man)6 (PP-Dol)1 <=> (GlcNAc)2 (Man)7 (PP-Dol)1. Dolichyl phosphate D-mannose + G10595 <=> Dolichyl phosphate + G10596 (R06259, EC 2.4.1.259). Catalysed by alpha-1,2-mannosyltransferase: alg9 (125021288).
10. (GlcNAc)2 (Man)7 (PP-Dol)1 <=> (GlcNAc)2 (Man)8 (PP-Dol)1. Dolichyl phosphate D-mannose + G10596 <=> Dolichyl phosphate + G10597 (R06260, EC 2.4.1.260). Catalysed by alpha-1,6-mannosyltransferase: alg12 (125000187).
11. (GlcNAc)2 (Man)8 (PP-Dol)1 <=> (GlcNAc)2 (Man)9 (PP-Dol)1. Dolichyl phosphate D-mannose + G10597 <=> Dolichyl phosphate + G00007 (R06261, EC 2.4.1.261). Catalysed by alpha-1,2-mannosyltransferase: alg9.
12. From the substrate of step 1: Dolichyl phosphate <=> Dolichyl beta-D-glucosyl phosphate. UDP-glucose + Dolichyl phosphate <=> UDP + Dolichyl beta-D-glucosyl phosphate (R01005, EC 2.4.1.117). Catalysed by dolichyl-phosphate beta-glucosyltransferase: alg5 (125021826).
13. Dolichyl beta-D-glucosyl phosphate + (GlcNAc)2 (Man)9 (PP-Dol)1 <=> (Glc)1 (GlcNAc)2 (Man)9 (PP-Dol)1. Dolichyl D-glucosyl phosphate + G00007 <=> Dolichyl phosphate + G10598 (R06262, EC 2.4.1.267). Catalysed by alpha-1,3-glucosyltransferase: alg6 (125008850).
14. (Glc)1 (GlcNAc)2 (Man)9 (PP-Dol)1 <=> (Glc)2 (GlcNAc)2 (Man)9 (PP-Dol)1. Dolichyl D-glucosyl phosphate + G10598 <=> Dolichyl phosphate + G10599 (R06263, EC 2.4.1.265). Catalysed by alpha-1,3-glucosyltransferase: alg8 (125021483).
15. (Glc)2 (GlcNAc)2 (Man)9 (PP-Dol)1 <=> (Glc)3 (GlcNAc)2 (Man)9 (PP-Dol)1. Dolichyl D-glucosyl phosphate + G10599 <=> Dolichyl phosphate + G00008 (R06264, EC 2.4.1.256). Catalysed by alpha-1,2-glucosyltransferase: alg10 (124999728).

Citrate cycle (TCA cycle, Krebs cycle) (module M00009, complete in this genome):
1. Acetyl-CoA + Oxaloacetate <=> Citrate. Citrate + CoA <=> Acetyl-CoA + H2O + Oxaloacetate (R00351, EC 2.3.3.1). Catalysed by citrate synthase: cs (125024118).
2. Citrate <=> Isocitrate. Citrate <=> cis-Aconitate + H2O (R01325, EC 4.2.1.3). Catalysed by aconitate hydratase: 124997453, aco1 (125015169), aco2 (125022821). Then: Isocitrate <=> cis-Aconitate + H2O (R01900, EC 4.2.1.3). Catalysed by aconitate hydratase: 124997453, aco1, aco2. Alternatively: Citrate <=> Isocitrate (R01324, EC 4.2.1.3). Catalysed by aconitate hydratase: 124997453, aco1, aco2.
3. Isocitrate <=> 2-Oxoglutarate. Isocitrate + NADP+ <=> Oxalosuccinate + NADPH + H+ (R01899, EC 1.1.1.42). Catalysed by isocitrate dehydrogenase: 125005664, idh2 (125014582), idh1 (125017868). Then: Oxalosuccinate <=> 2-Oxoglutarate + CO2 (R00268, EC 1.1.1.42). Catalysed by isocitrate dehydrogenase: 125005664, idh2, idh1. Alternatively: Isocitrate + NADP+ <=> 2-Oxoglutarate + CO2 + NADPH + H+ (R00267, EC 1.1.1.42). Catalysed by isocitrate dehydrogenase: 125005664, idh2, idh1. Alternatively: Isocitrate + NAD+ <=> 2-Oxoglutarate + CO2 + NADH + H+ (R00709, EC 1.1.1.41). Catalysed by isocitrate dehydrogenase (NAD+): 125005569, idh3b (125006743), idh3g (125007780), idh3a (125015257), 125015532.
4. 2-Oxoglutarate + Enzyme N6-(lipoyl)lysine => [Dihydrolipoyllysine-residue succinyltransferase] S-succinyldihydrolipoyllysine. 2-Oxoglutarate + Thiamin diphosphate <=> 3-Carboxy-1-hydroxypropyl-ThPP + CO2 (R00621, EC 1.2.4.2). Catalysed by 2-oxoglutarate dehydrogenase E1 component: ogdhb (124996847), ogdha (125011838), ogdhl (125018531). Then: 3-Carboxy-1-hydroxypropyl-ThPP + Enzyme N6-(lipoyl)lysine <=> [Dihydrolipoyllysine-residue succinyltransferase] S-succinyldihydrolipoyllysine + Thiamin diphosphate (R03316, EC 1.2.4.2). Catalysed by 2-oxoglutarate dehydrogenase E1 component: ogdhb, ogdha, ogdhl. Alternatively: 2-Oxoglutarate + Enzyme N6-(lipoyl)lysine <=> [Dihydrolipoyllysine-residue succinyltransferase] S-succinyldihydrolipoyllysine + CO2 (R01700, EC 1.2.4.2). Catalysed by 2-oxoglutarate dehydrogenase E1 component: ogdhb, ogdha, ogdhl.
5. [Dihydrolipoyllysine-residue succinyltransferase] S-succinyldihydrolipoyllysine => Succinyl-CoA + Enzyme N6-(dihydrolipoyl)lysine. Succinyl-CoA + Enzyme N6-(dihydrolipoyl)lysine <=> CoA + [Dihydrolipoyllysine-residue succinyltransferase] S-succinyldihydrolipoyllysine (R02570, EC 2.3.1.61). Catalysed by 2-oxoglutarate dehydrogenase E2 component (dihydrolipoamide succinyltransferase): 124998717, dlst (125024179).
6. Enzyme N6-(dihydrolipoyl)lysine <=> Enzyme N6-(lipoyl)lysine. Enzyme N6-(dihydrolipoyl)lysine + NAD+ <=> Enzyme N6-(lipoyl)lysine + NADH + H+ (R07618, EC 1.8.1.4). Catalysed by dihydrolipoyl dehydrogenase: dldh (125014961).
7. Succinyl-CoA <=> Succinate. GTP + Succinate + CoA <=> GDP + Orthophosphate + Succinyl-CoA (R00432, EC 6.2.1.4). Catalysed by succinyl-CoA synthetase alpha subunit: suclg1 (125004548); succinyl-CoA synthetase beta subunit: suclg2 (125007168), sucla2 (125017522). Alternatively: ITP + Succinate + CoA <=> IDP + Orthophosphate + Succinyl-CoA (R00727, EC 6.2.1.4). Catalysed by succinyl-CoA synthetase alpha subunit: suclg1; succinyl-CoA synthetase beta subunit: suclg2, sucla2.
8. Succinate <=> Fumarate. Quinone + Succinate <=> Hydroquinone + Fumarate (R02164, EC 1.3.5.1). Catalysed by succinate dehydrogenase (ubiquinone) flavoprotein subunit: sdha (125016340); succinate dehydrogenase (ubiquinone) iron-sulfur subunit: sdhb (125007286), 125014338; succinate dehydrogenase (ubiquinone) cytochrome b560 subunit: sdhc (125010079); succinate dehydrogenase (ubiquinone) membrane anchor subunit: sdhdb (125013591).
9. Fumarate <=> (S)-Malate. (S)-Malate <=> Fumarate + H2O (R01082, EC 4.2.1.2). Catalysed by fumarate hydratase, class II: fh (125009779).
10. (S)-Malate <=> Oxaloacetate. (S)-Malate + NAD+ <=> Oxaloacetate + NADH + H+ (R00342, EC 1.1.1.37). Catalysed by malate dehydrogenase: 125003567, mdh1ab (125019339); malate dehydrogenase: mdh2 (125015753).

Pentose phosphate pathway (Pentose phosphate cycle) (module M00004, complete in this genome):
1. beta-D-Glucose 6-phosphate <=> D-Glucono-1,5-lactone 6-phosphate. beta-D-Glucose 6-phosphate + NADP+ <=> D-Glucono-1,5-lactone 6-phosphate + NADPH + H+ (R02736, EC 1.1.1.363, 1.1.1.49). Catalysed by glucose-6-phosphate 1-dehydrogenase: g6pd (124995458), 125015300; hexose-6-phosphate dehydrogenase: h6pd (125006267). Alternatively: beta-D-Glucose 6-phosphate + NAD+ <=> D-Glucono-1,5-lactone 6-phosphate + NADH + H+ (R10907, EC 1.1.1.363). Catalysed by glucose-6-phosphate 1-dehydrogenase: g6pd, 125015300.
2. D-Glucono-1,5-lactone 6-phosphate <=> 6-Phospho-D-gluconate. D-Glucono-1,5-lactone 6-phosphate + H2O <=> 6-Phospho-D-gluconate (R02035, EC 3.1.1.31). Catalysed by 6-phosphogluconolactonase: pgls (124997438); hexose-6-phosphate dehydrogenase: h6pd.
3. 6-Phospho-D-gluconate <=> D-Ribulose 5-phosphate. 6-Phospho-D-gluconate + NADP+ <=> D-Ribulose 5-phosphate + CO2 + NADPH + H+ (R01528, EC 1.1.1.44). Catalysed by 6-phosphogluconate dehydrogenase: pgd (125004600). Alternatively: 6-Phospho-D-gluconate + NAD+ <=> D-Ribulose 5-phosphate + CO2 + NADH + H+ (R10221, EC 1.1.1.343). Catalysed by 6-phosphogluconate dehydrogenase: pgd.
4. D-Ribulose 5-phosphate <=> D-Xylulose 5-phosphate (R01529, EC 5.1.3.1). Catalysed by ribulose-phosphate 3-epimerase: rpe (125018196).
5. From the product of step 3: D-Ribulose 5-phosphate <=> D-Ribose 5-phosphate. D-Ribose 5-phosphate <=> D-Ribulose 5-phosphate (R01056, EC 5.3.1.6). Catalysed by ribose 5-phosphate isomerase A: rpia (125023294).
6. D-Ribose 5-phosphate + D-Xylulose 5-phosphate <=> Sedoheptulose 7-phosphate + D-Glyceraldehyde 3-phosphate. Sedoheptulose 7-phosphate + D-Glyceraldehyde 3-phosphate <=> D-Ribose 5-phosphate + D-Xylulose 5-phosphate (R01641, EC 2.2.1.1). Catalysed by transketolase: 125007203, tktb (125012753), 125024131.
7. Sedoheptulose 7-phosphate + D-Glyceraldehyde 3-phosphate <=> D-Erythrose 4-phosphate + D-Fructose 6-phosphate (R08575, EC 2.2.1.2). Catalysed by transaldolase: taldo1 (125005669).
8. D-Erythrose 4-phosphate + D-Xylulose 5-phosphate <=> D-Fructose 6-phosphate + D-Glyceraldehyde 3-phosphate. D-Fructose 6-phosphate + D-Glyceraldehyde 3-phosphate <=> D-Erythrose 4-phosphate + D-Xylulose 5-phosphate (R01067, EC 2.2.1.1). Catalysed by transketolase: 125007203, tktb, 125024131.
9. D-Fructose 6-phosphate <=> alpha-D-Glucose 6-phosphate. alpha-D-Glucose 6-phosphate <=> D-Fructose 6-phosphate (R13199, EC 5.3.1.9). Catalysed by glucose-6-phosphate isomerase: gpib (125005857), gpia (125014942).
10. alpha-D-Glucose 6-phosphate <=> beta-D-Glucose 6-phosphate (R02739, EC 5.3.1.9). Catalysed by glucose-6-phosphate isomerase: gpib, gpia.

Glycolysis (Embden-Meyerhof pathway), glucose => pyruvate (module M00001, complete in this genome):
1. alpha-D-Glucose <=> alpha-D-Glucose 6-phosphate. ATP + alpha-D-Glucose <=> ADP + alpha-D-Glucose 6-phosphate (R01786, EC 2.7.1.1, 2.7.1.2). Catalysed by hexokinase: 125003690, 125006001, 125006002, hk2 (125012239), 125021820; glucokinase: gck (125012328). Alternatively: alpha-D-Glucose + ADP <=> alpha-D-Glucose 6-phosphate + AMP (R09085, EC 2.7.1.147). Catalysed by ADP-dependent glucokinase: adpgk2 (125005923), adpgk (125014638).
2. alpha-D-Glucose 6-phosphate <=> D-Fructose 6-phosphate. Reaction R13199 (gpib, gpia), as in step 9 of module M00004.
3. D-Fructose 6-phosphate <=> D-Fructose 1,6-bisphosphate. ATP + D-Fructose 6-phosphate <=> ADP + D-Fructose 1,6-bisphosphate (R00756, EC 2.7.1.11). Catalysed by 6-phosphofructokinase 1: pfkpa (124995550), pfkmb (125007239), 125010337, 125017551, pfkla (125017556).
4. D-Fructose 1,6-bisphosphate <=> Glycerone phosphate + D-Glyceraldehyde 3-phosphate (R01068, EC 4.1.2.13). Catalysed by fructose-bisphosphate aldolase, class I: aldob (125007767), aldoca (125014163), aldocb (125020894), aldoab (125022039).
5. Glycerone phosphate <=> D-Glyceraldehyde 3-phosphate. D-Glyceraldehyde 3-phosphate <=> Glycerone phosphate (R01015, EC 5.3.1.1). Catalysed by triosephosphate isomerase (TIM): tpi1b (125016422), 125019853.
6. D-Glyceraldehyde 3-phosphate <=> 3-Phospho-D-glyceroyl phosphate. D-Glyceraldehyde 3-phosphate + Orthophosphate + NAD+ <=> 3-Phospho-D-glyceroyl phosphate + NADH + H+ (R01061, EC 1.2.1.12). Catalysed by glyceraldehyde 3-phosphate dehydrogenase (phosphorylating): gapdh (125016182), 125020519; glyceraldehyde-3-phosphate dehydrogenase (phosphorylating), spermatogenic: gapdhs (125016277).
7. 3-Phospho-D-glyceroyl phosphate <=> 3-Phospho-D-glycerate. ATP + 3-Phospho-D-glycerate <=> ADP + 3-Phospho-D-glyceroyl phosphate (R01512, EC 2.7.2.3). Catalysed by phosphoglycerate kinase: pgk1 (125021306).
8. 3-Phospho-D-glycerate <=> 2-Phospho-D-glycerate. 2-Phospho-D-glycerate <=> 3-Phospho-D-glycerate (R01518, EC 5.4.2.11). Catalysed by 2,3-bisphosphoglycerate-dependent phosphoglycerate mutase: pgam2 (124997083), pgam1b (125004424), 125018892; bisphosphoglycerate/phosphoglycerate mutase: bpgm (125015235).
9. 2-Phospho-D-glycerate <=> Phosphoenolpyruvate. 2-Phospho-D-glycerate <=> Phosphoenolpyruvate + H2O (R00658, EC 4.2.1.11). Catalysed by enolase 1/2/3: eno1b (125007174), eno3 (125009300), eno1a (125012896), 125016884, 125019851; enolase 4: eno4 (125018990).
10. Phosphoenolpyruvate <=> Pyruvate. ATP + Pyruvate <=> ADP + Phosphoenolpyruvate (R00200, EC 2.7.1.40). Catalysed by pyruvate kinase: pkma (125005266), 125014881, pklr (125015707).

O-glycan biosynthesis, mannose type (core M3) (module M00872, complete in this genome):
1. Dolichyl phosphate D-mannose + [Protein]-L-serine <=> (Man)1 (Ser/Thr)1. Dolichyl phosphate D-mannose + [Protein]-L-serine <=> Dolichyl phosphate + G13027 (R07620, EC 2.4.1.109). Catalysed by dolichyl-phosphate-mannose-protein mannosyltransferase: pomt1 (125012312), pomt2 (125024191).
2. (Man)1 (Ser/Thr)1 <=> (GlcNAc)1 (Man)1 (Ser/Thr)1. UDP-N-acetyl-D-glucosamine + G13027 <=> UDP + G13087 (R11407, EC 2.4.1.312). Catalysed by protein O-mannose beta-1,4-N-acetylglucosaminyltransferase: pomgnt2 (125016956).
3. (GlcNAc)1 (Man)1 (Ser/Thr)1 <=> O-mannose core M3. G13087 + UDP-N-acetyl-D-galactosamine <=> O-mannose core M3 + UDP (R12292, EC 2.4.1.313). Catalysed by beta-1,3-N-acetylgalactosaminyltransferase 2: b3galnt2 (125019231).
4. O-mannose core M3 <=> Phospho-core M3. O-mannose core M3 + ATP <=> Phospho-core M3 + ADP (R12293, EC 2.7.1.183). Catalysed by glycoprotein-mannosyl O6-kinase: pomk (124996365).
5. New starting compound: CTP + D-Ribitol 5-phosphate <=> CDP-ribitol. CTP + D-Ribitol 5-phosphate <=> Diphosphate + CDP-ribitol (R02921, EC 2.7.7.40). Catalysed by D-ribitol-5-phosphate cytidylyltransferase: crppa (125016878).
6. CDP-ribitol + Phospho-core M3 <=> (GalNAc)1 (GlcNAc)1 (Man)1 (Rib-ol)1 (P)2 (Ser/Thr)1. Phospho-core M3 + CDP-ribitol <=> G13093 + CMP (R12294, EC 2.7.8.-). Catalysed by fukutin: fktn (124996525).
7. (GalNAc)1 (GlcNAc)1 (Man)1 (Rib-ol)1 (P)2 (Ser/Thr)1 <=> (GalNAc)1 (GlcNAc)1 (Man)1 (Rib-ol)2 (P)3 (Ser/Thr)1. G13093 + CDP-ribitol <=> G13094 + CMP (R12295, EC 2.7.8.-). Catalysed by fukutin-related protein: fkrp (125013935).
8. (GalNAc)1 (GlcNAc)1 (Man)1 (Rib-ol)2 (P)3 (Ser/Thr)1 <=> (GalNAc)1 (GlcNAc)1 (Man)1 (Rib-ol)2 (Xyl)1 (P)3 (Ser/Thr)1. UDP-D-xylose + G13094 <=> UDP + G13095 (R12244, EC 2.4.2.61). Catalysed by alpha-dystroglycan beta1,4-xylosyltransferase: rxylt1 (125014796).
9. (GalNAc)1 (GlcNAc)1 (Man)1 (Rib-ol)2 (Xyl)1 (P)3 (Ser/Thr)1 <=> (GalNAc)1 (GlcA)1 (GlcNAc)1 (Man)1 (Rib-ol)2 (Xyl)1 (P)3 (Ser/Thr)1. G13095 + UDP-D-glucuronate <=> G13096 + UDP (R12296, EC 2.4.1.-). Catalysed by beta-1,4-glucuronyltransferase 1: b4gat1 (125010783).
10. (GalNAc)1 (GlcA)1 (GlcNAc)1 (Man)1 (Rib-ol)2 (Xyl)1 (P)3 (Ser/Thr)1 <=> (GalNAc)1 (GlcA)1 (GlcNAc)1 (Man)1 (Rib-ol)2 (Xyl)2 (P)3 (Ser/Thr)1. G13096 + UDP-D-xylose <=> G13097 + UDP (R12297, EC 2.4.2.-). Catalysed by glycosyltransferase-like protein LARGE: large1 (125000211), large2 (125005634).
11. (GalNAc)1 (GlcA)1 (GlcNAc)1 (Man)1 (Rib-ol)2 (Xyl)2 (P)3 (Ser/Thr)1 <=> (GalNAc)1 (GlcA)2 (GlcNAc)1 (Man)1 (Rib-ol)2 (Xyl)2 (P)3 (Ser/Thr)1. G13097 + UDP-D-glucuronate <=> G13098 + UDP (R12298, EC 2.4.1.-). Catalysed by glycosyltransferase-like protein LARGE: large1, large2.

Lysine degradation, lysine => saccharopine => acetoacetyl-CoA (module M00032, complete in this genome):
1. L-Lysine <=> N6-(L-1,3-Dicarboxypropyl)-L-lysine. N6-(L-1,3-Dicarboxypropyl)-L-lysine + NADP+ + H2O <=> L-Lysine + 2-Oxoglutarate + NADPH + H+ (R00716, EC 1.5.1.8). Catalysed by alpha-aminoadipic semialdehyde synthase: aass (125015290).
2. N6-(L-1,3-Dicarboxypropyl)-L-lysine <=> L-2-Aminoadipate 6-semialdehyde. N6-(L-1,3-Dicarboxypropyl)-L-lysine + NAD+ + H2O <=> L-Glutamate + L-2-Aminoadipate 6-semialdehyde + NADH + H+ (R02313, EC 1.5.1.9). Catalysed by alpha-aminoadipic semialdehyde synthase: aass.
3. L-2-Aminoadipate 6-semialdehyde <=> L-2-Aminoadipate. L-2-Aminoadipate 6-semialdehyde + NAD+ + H2O <=> L-2-Aminoadipate + NADH + H+ (R03102, EC 1.2.1.31). Catalysed by aldehyde dehydrogenase family 7 member A1: aldh7a1 (125008990). Alternatively: L-2-Aminoadipate 6-semialdehyde + NADP+ + H2O <=> L-2-Aminoadipate + NADPH + H+ (R03103, EC 1.2.1.31). Catalysed by aldehyde dehydrogenase family 7 member A1: aldh7a1.
4. L-2-Aminoadipate <=> 2-Oxoadipate. L-2-Aminoadipate + 2-Oxoglutarate <=> 2-Oxoadipate + L-Glutamate (R01939, EC 2.6.1.39). Catalysed by kynurenine/2-aminoadipate aminotransferase: aadat (125006051).
5. 2-Oxoadipate + Enzyme N6-(lipoyl)lysine => [Dihydrolipoyllysine-residue succinyltransferase] S-glutaryldihydrolipoyllysine. 2-Oxoadipate + Enzyme N6-(lipoyl)lysine <=> [Dihydrolipoyllysine-residue succinyltransferase] S-glutaryldihydrolipoyllysine + CO2 (R01940, EC 1.2.4.-). Catalysed by 2-oxoadipate dehydrogenase E1 component: dhtkd1 (125015132). Alternatively: 2-Oxoadipate + Thiamin diphosphate <=> 4-Carboxy-1-hydroxybutyryl-ThPP + CO2 (R13166, EC 1.2.4.-). Catalysed by 2-oxoadipate dehydrogenase E1 component: dhtkd1. Then: 4-Carboxy-1-hydroxybutyryl-ThPP + Enzyme N6-(lipoyl)lysine <=> [Dihydrolipoyllysine-residue succinyltransferase] S-glutaryldihydrolipoyllysine + Thiamin diphosphate (R13167, EC 1.2.4.-). Catalysed by 2-oxoadipate dehydrogenase E1 component: dhtkd1.
6. [Dihydrolipoyllysine-residue succinyltransferase] S-glutaryldihydrolipoyllysine => Glutaryl-CoA. Glutaryl-CoA + Enzyme N6-(dihydrolipoyl)lysine <=> CoA + [Dihydrolipoyllysine-residue succinyltransferase] S-glutaryldihydrolipoyllysine (R02571, EC 2.3.1.61). Catalysed by 2-oxoglutarate dehydrogenase E2 component (dihydrolipoamide succinyltransferase): 124998717, dlst.
  Alternative to steps 5-6: 2-Oxoadipate <=> Glutaryl-CoA. 2-Oxoadipate + CoA + NAD+ <=> Glutaryl-CoA + CO2 + NADH + H+ (R01933, EC 1.2.1.-). Catalysed by dihydrolipoyl dehydrogenase: dldh; 2-oxoglutarate dehydrogenase E2 component (dihydrolipoamide succinyltransferase): 124998717, dlst; 2-oxoadipate dehydrogenase E1 component: dhtkd1.
7. New starting compound: Enzyme N6-(dihydrolipoyl)lysine <=> Enzyme N6-(lipoyl)lysine. Reaction R07618 (dldh), as in step 6 of module M00009.
8. From the product of step 6: Glutaryl-CoA <=> Crotonoyl-CoA. Glutaryl-CoA + Electron-transferring flavoprotein <=> Crotonoyl-CoA + Reduced electron-transferring flavoprotein + CO2 (R02488, EC 1.3.8.6). Catalysed by glutaryl-CoA dehydrogenase: 124998351, gcdha (125004417).
9. Crotonoyl-CoA <=> (S)-3-Hydroxybutanoyl-CoA. Reaction R03026 (echs1, ehhadh, hadhab), as in step 26 of module M00087.
10. (S)-3-Hydroxybutanoyl-CoA <=> Acetoacetyl-CoA. Reaction R01975 (hadh, ehhadh), as in step 27 of module M00087.

Methionine salvage pathway (module M00034, complete in this genome):
1. L-Methionine <=> S-Adenosyl-L-methionine. Orthophosphate + Diphosphate + S-Adenosyl-L-methionine <=> ATP + L-Methionine + H2O (R00177, EC 2.5.1.6). Catalysed by S-adenosylmethionine synthetase: mat2aa (124996496), mat2al (124996579), mat2ab (125012167), mat1a (125018440), mat2b (125021765), 125022506.
2. S-Adenosyl-L-methionine <=> S-Adenosylmethioninamine. S-Adenosyl-L-methionine + H+ <=> S-Adenosylmethioninamine + CO2 (R00178, EC 4.1.1.50). Catalysed by S-adenosylmethionine decarboxylase: amd1 (124998936).
3. S-Adenosylmethioninamine <=> 5'-Methylthioadenosine. S-Adenosylmethioninamine + Putrescine <=> 5'-Methylthioadenosine + Spermidine (R01920, EC 2.5.1.16). Catalysed by spermidine synthase: srm (124995567).
4. 5'-Methylthioadenosine <=> 5-Methylthio-D-ribose. Reaction R01401. No gene is listed for this step.
5. 5-Methylthio-D-ribose <=> S-Methyl-5-thio-D-ribose 1-phosphate. Reaction R04143. No gene is listed for this step.
  Alternative to steps 4-5: 5'-Methylthioadenosine <=> S-Methyl-5-thio-D-ribose 1-phosphate. 5'-Methylthioadenosine + Orthophosphate <=> Adenine + S-Methyl-5-thio-D-ribose 1-phosphate (R01402, EC 2.4.2.28). Catalysed by 5'-methylthioadenosine phosphorylase: mtap (125004480); purine-nucleoside/S-methyl-5'-thioadenosine phosphorylase / adenosine deaminase: lacc1 (125017906).
6. S-Methyl-5-thio-D-ribose 1-phosphate <=> S-Methyl-5-thio-D-ribulose 1-phosphate (R04420, EC 5.3.1.23). Catalysed by methylthioribose-1-phosphate isomerase: mri1 (125004169).
7. S-Methyl-5-thio-D-ribulose 1-phosphate <=> 2,3-Diketo-5-methylthiopentyl-1-phosphate. S-Methyl-5-thio-D-ribulose 1-phosphate <=> 2,3-Diketo-5-methylthiopentyl-1-phosphate + H2O (R07392, EC 4.2.1.109). Catalysed by methylthioribulose-1-phosphate dehydratase: 125005878.
8. 2,3-Diketo-5-methylthiopentyl-1-phosphate <=> 2-Hydroxy-3-keto-5-methylthiopentenyl-1-phosphate. Reaction R07393. No gene is listed for this step.
9. 2-Hydroxy-3-keto-5-methylthiopentenyl-1-phosphate <=> 1,2-Dihydroxy-5-(methylthio)pent-1-en-3-one. Reaction R07394. No gene is listed for this step.
  Alternative to steps 8-9: 2,3-Diketo-5-methylthiopentyl-1-phosphate <=> 1,2-Dihydroxy-5-(methylthio)pent-1-en-3-one. 2,3-Diketo-5-methylthiopentyl-1-phosphate + H2O <=> 1,2-Dihydroxy-5-(methylthio)pent-1-en-3-one + Orthophosphate (R07395, EC 3.1.3.77). Catalysed by enolase-phosphatase E1: enoph1 (124997121).
10. 1,2-Dihydroxy-5-(methylthio)pent-1-en-3-one <=> 4-Methylthio-2-oxobutanoic acid. 1,2-Dihydroxy-5-(methylthio)pent-1-en-3-one + Oxygen <=> 4-Methylthio-2-oxobutanoic acid + Formate (R07364, EC 1.13.11.54). Catalysed by 1,2-dihydroxy-3-keto-5-methylthiopentene dioxygenase: adi1 (125023332).
11. 4-Methylthio-2-oxobutanoic acid <=> L-Methionine. 4-Methylthio-2-oxobutanoic acid + L-Glutamate <=> L-Methionine + 2-Oxoglutarate (R07396, EC 2.6.1.5). Catalysed by tyrosine aminotransferase: tat (125015074).

Leucine degradation, leucine => acetoacetate + acetyl-CoA (module M00036, complete in this genome):
1. L-Leucine <=> 4-Methyl-2-oxopentanoate. L-Leucine + 2-Oxoglutarate <=> 4-Methyl-2-oxopentanoate + L-Glutamate (R01090, EC 2.6.1.42). Catalysed by branched-chain amino acid aminotransferase: 124998265, bcat1 (124999977).
2. 4-Methyl-2-oxopentanoate + Enzyme N6-(lipoyl)lysine => [Dihydrolipoyllysine-residue (2-methylpropanoyl)transferase] S-(3-methylbutanoyl)dihydrolipoyllysine. 4-Methyl-2-oxopentanoate + Thiamin diphosphate <=> 3-Methyl-1-hydroxybutyl-ThPP + CO2 (R07601, EC 1.2.4.4). Catalysed by 2-oxoisovalerate dehydrogenase E1 component subunit alpha: bckdha (125013210); 2-oxoisovalerate dehydrogenase E1 component subunit beta: bckdhb (125016663). Then: 3-Methyl-1-hydroxybutyl-ThPP + Enzyme N6-(lipoyl)lysine <=> [Dihydrolipoyllysine-residue (2-methylpropanoyl)transferase] S-(3-methylbutanoyl)dihydrolipoyllysine + Thiamin diphosphate (R07602, EC 1.2.4.4). Catalysed by 2-oxoisovalerate dehydrogenase E1 component subunit alpha: bckdha; 2-oxoisovalerate dehydrogenase E1 component subunit beta: bckdhb.
3. [Dihydrolipoyllysine-residue (2-methylpropanoyl)transferase] S-(3-methylbutanoyl)dihydrolipoyllysine <=> 3-Methylbutanoyl-CoA + Enzyme N6-(dihydrolipoyl)lysine. 3-Methylbutanoyl-CoA + Enzyme N6-(dihydrolipoyl)lysine <=> CoA + [Dihydrolipoyllysine-residue (2-methylpropanoyl)transferase] S-(3-methylbutanoyl)dihydrolipoyllysine (R04097, EC 2.3.1.168). Catalysed by 2-oxoisovalerate dehydrogenase E2 component (dihydrolipoyl transacylase): dbt (125009423).
4. Enzyme N6-(dihydrolipoyl)lysine <=> Enzyme N6-(lipoyl)lysine. Reaction R07618 (dldh), as in step 6 of module M00009.
5. From the product of step 3: 3-Methylbutanoyl-CoA <=> 3-Methylcrotonyl-CoA. 3-Methylbutanoyl-CoA + FAD <=> 3-Methylcrotonyl-CoA + FADH2 (R04095, EC 1.3.8.4, 1.3.8.7). Catalysed by acyl-CoA dehydrogenase: acadm; isovaleryl-CoA dehydrogenase: ivd (125024050).
6. 3-Methylcrotonyl-CoA <=> 3-Methylglutaconyl-CoA. ATP + 3-Methylcrotonyl-CoA + HCO3- <=> ADP + Orthophosphate + 3-Methylglutaconyl-CoA (R04138, EC 6.4.1.4). Catalysed by 3-methylcrotonyl-CoA carboxylase alpha subunit: mccc1 (125009627); 3-methylcrotonyl-CoA carboxylase beta subunit: si:ch211-198n5.11 (125009439), mccc2 (125012666).
7. 3-Methylglutaconyl-CoA <=> (S)-3-Hydroxy-3-methylglutaryl-CoA. (S)-3-Hydroxy-3-methylglutaryl-CoA <=> 3-Methylglutaconyl-CoA + H2O (R02085, EC 4.2.1.18). Catalysed by methylglutaconyl-CoA hydratase: auh (124996664).
8. (S)-3-Hydroxy-3-methylglutaryl-CoA <=> Acetoacetate. (S)-3-Hydroxy-3-methylglutaryl-CoA <=> Acetyl-CoA + Acetoacetate (R01360, EC 4.1.3.4). Catalysed by hydroxymethylglutaryl-CoA lyase: hmgcll1 (125019262), hmgcl (125023868).

Gluconeogenesis, oxaloacetate => fructose-6P (module M00003, complete in this genome):
1. Oxaloacetate <=> Phosphoenolpyruvate. GTP + Oxaloacetate <=> GDP + Phosphoenolpyruvate + CO2 (R00431, EC 4.1.1.32). Catalysed by phosphoenolpyruvate carboxykinase (GTP): pck2 (124995700), pck1 (125007432). Alternatively: ITP + Oxaloacetate <=> IDP + Phosphoenolpyruvate + CO2 (R00726, EC 4.1.1.32). Catalysed by phosphoenolpyruvate carboxykinase (GTP): pck2, pck1.
2. Phosphoenolpyruvate <=> 2-Phospho-D-glycerate. Reaction R00658 (eno1b, eno3, eno1a, 125016884, 125019851, eno4), as in step 9 of module M00001.
3. 2-Phospho-D-glycerate <=> 3-Phospho-D-glycerate. Reaction R01518 (pgam2, pgam1b, 125018892, bpgm), as in step 8 of module M00001.
4. 3-Phospho-D-glycerate <=> 3-Phospho-D-glyceroyl phosphate. Reaction R01512 (pgk1), as in step 7 of module M00001.
5. 3-Phospho-D-glyceroyl phosphate <=> D-Glyceraldehyde 3-phosphate. Reaction R01061 (gapdh, 125020519, gapdhs), as in step 6 of module M00001.
6. D-Glyceraldehyde 3-phosphate <=> Glycerone phosphate. Reaction R01015 (tpi1b, 125019853), as in step 5 of module M00001.
7. Glycerone phosphate + D-Glyceraldehyde 3-phosphate <=> D-Fructose 1,6-bisphosphate. Reaction R01068 (aldob, aldoca, aldocb, aldoab), as in step 4 of module M00001.
8. D-Fructose 1,6-bisphosphate <=> D-Fructose 6-phosphate. D-Fructose 1,6-bisphosphate + H2O <=> D-Fructose 6-phosphate + Orthophosphate (R00762, EC 3.1.3.11). Catalysed by fructose-1,6-bisphosphatase I: fbp1b (124996957), fbp2 (125012091), fbp1a (125012731).

N-glycan biosynthesis, complex type (module M00075, complete in this genome):
1. (GlcNAc)3 (Man)5 (Asn)1 <=> (GlcNAc)3 (Man)3 (Asn)1. G00013 + 2 H2O <=> G00014 + 2 alpha-D-Mannose (R05984, EC 3.2.1.114). Catalysed by alpha-mannosidase II: man2a1 (124996980), man2a2 (125014490).
2. (GlcNAc)3 (Man)3 (Asn)1 <=> (GlcNAc)4 (Man)3 (Asn)1. UDP-N-acetyl-D-glucosamine + G00014 <=> UDP + G00015 (R05985, EC 2.4.1.143). Catalysed by alpha-1,6-mannosyl-glycoprotein beta-1,2-N-acetylglucosaminyltransferase: si:ch73-91k6.2 (124998853), mgat2 (124999150).
3. (GlcNAc)4 (Man)3 (Asn)1 <=> (GlcNAc)5 (Man)3 (Asn)1. UDP-N-acetyl-D-glucosamine + G00015 <=> UDP + G00019 (R05986, EC 2.4.1.144). Catalysed by beta-1,4-mannosyl-glycoprotein beta-1,4-N-acetylglucosaminyltransferase: mgat3b (125003841).
4. From the product of step 2: (GlcNAc)4 (Man)3 (Asn)1 <=> (GlcNAc)5 (Man)3 (Asn)1. UDP-N-acetyl-D-glucosamine + G00015 <=> UDP + G00020 (R05987, EC 2.4.1.145). Catalysed by alpha-1,3-mannosylglycoprotein beta-1,4-N-acetylglucosaminyltransferase A/B: 125007926, mgat4b (125008499), mgat4a (125017386).
5. (GlcNAc)5 (Man)3 (Asn)1 <=> (GlcNAc)6 (Man)3 (Asn)1. UDP-N-acetyl-D-glucosamine + G00020 <=> UDP + G00021 (R05991, EC 2.4.1.155). Catalysed by alpha-1,3(6)-mannosylglycoprotein beta-1,6-N-acetyl-glucosaminyltransferase: mgat5 (125000738), 125017276; mannosyl alpha-1,6-glycoprotein beta-1,6-N-acetyl-glucosaminyltransferase, isozyme B: mgat5b (124997295), 124999921.
6. (GlcNAc)6 (Man)3 (Asn)1 <=> (GlcNAc)7 (Man)3 (Asn)1. UDP-N-acetyl-D-glucosamine + G00021 <=> UDP + G00022 (R05992, EC 2.4.1.201). Catalysed by alpha-1,3-mannosylglycoprotein beta-1,4-N-acetylglucosaminyltransferase C: zgc:101663 (125008130), 125014350, mgat4c (125015384).
7. From the product of step 2: (GlcNAc)4 (Man)3 (Asn)1 <=> Core fucose. GDP-L-fucose + G00015 <=> GDP + Core fucose (R05988, EC 2.4.1.68). Catalysed by glycoprotein 6-alpha-L-fucosyltransferase: fut8b (124998937).
8. Core fucose <=> (Gal)2 (GlcNAc)4 (LFuc)1 (Man)3 (Asn)1. 2 UDP-D-galactose + Core fucose <=> 2 UDP + G00017 (R05989, EC 2.4.1.38). Catalysed by beta-1,4-galactosyltransferase 1: 124995861, b4galt1l (125007953); beta-1,4-galactosyltransferase 2: b4galt2 (125010326); beta-1,4-galactosyltransferase 3: b4galt3 (125013399), si:dkey-199f5.8 (125016390).
9. (Gal)2 (GlcNAc)4 (LFuc)1 (Man)3 (Asn)1 <=> DS 3. 2 CMP-N-acetylneuraminate + G00017 <=> 2 CMP + DS 3 (R05990, EC 2.4.3.1). Catalysed by beta-galactoside alpha-2,6-sialyltransferase (sialyltransferase 1): st6gal1 (125021239).

Adenine ribonucleotide degradation, AMP => Urate (module M00958, complete in this genome):
1. AMP <=> IMP. AMP + H2O <=> IMP + Ammonia (R00181, EC 3.5.4.6). Catalysed by AMP deaminase: ampd3a (125005285), ampd1 (125006150), 125006254, ampd2b (125007544), 125014475.
2. IMP <=> Inosine. IMP + H2O <=> Inosine + Orthophosphate (R01126, EC 3.1.3.5). Catalysed by 5'-nucleotidase: nt5c2l1 (124996433), nt5c1bb (124998787), nt5c2b (125003661), 125014658, nt5c2a (125019191), nt5c1aa (125020317), 125021937, 125023235, 125023239, 125023240, 125023241; 5'-nucleotidase: nt5e (124999495), 125023215.
3. From the substrate of step 1: AMP <=> Adenosine. AMP + H2O <=> Adenosine + Orthophosphate (R00183, EC 3.1.3.5). Catalysed by 5'-nucleotidase: nt5c2l1, nt5c1bb, nt5c2b, 125014658, nt5c2a, nt5c1aa, 125021937, 125023235, 125023239, 125023240, 125023241; 5'-nucleotidase: nt5e, 125023215.
